Pathway: Fatty acid biosynthesis - Bacillus subtilis subsp. subtilis JH642
KEGG pathway bsul00061
Organism: Bacillus subtilis subsp. subtilis JH642 (Prokaryotes > Bacteria > Bacilli > Bacillus)
Derived from the reference map by orthology, which does not show that the pathway is active here.
Class: Metabolism > Lipid metabolism

## Fatty acid biosynthesis, elongation (module M00083, complete in this genome)
1. Acetyl-[acyl-carrier protein] + Malonyl-[acyl-carrier protein] => Acetoacetyl-[acp]. Acetyl-[acyl-carrier protein] + Malonyl-[acyl-carrier protein] <=> Acetoacetyl-[acp] + CO2 + Acyl-carrier protein (R04355, EC 2.3.1.179). Catalysed by 3-oxoacyl-[acyl-carrier-protein] synthase II: fabF (BSUA_01233).
2. Acetoacetyl-[acp] <=> (3R)-3-Hydroxybutanoyl-[acyl-carrier protein]. (3R)-3-Hydroxybutanoyl-[acyl-carrier protein] + NADP+ <=> Acetoacetyl-[acp] + NADPH + H+ (R04533, EC 1.1.1.100). Catalysed by 3-oxoacyl-[acyl-carrier protein] reductase: yjdA (BSUA_01305), fabG (BSUA_01722), ymfI (BSUA_01818), ytkK (BSUA_03132), yusR (BSUA_03513), yvaG (BSUA_03587).
3. (3R)-3-Hydroxybutanoyl-[acyl-carrier protein] <=> But-2-enoyl-[acyl-carrier protein]. (3R)-3-Hydroxybutanoyl-[acyl-carrier protein] <=> But-2-enoyl-[acyl-carrier protein] + H2O (R04428, EC 4.2.1.59). Catalysed by 3-hydroxyacyl-[acyl-carrier-protein] dehydratase: ycsD (BSUA_00455), fabZ (BSUA_03871).
4. But-2-enoyl-[acyl-carrier protein] <=> Butyryl-[acp]. Butyryl-[acp] + NAD+ <=> But-2-enoyl-[acyl-carrier protein] + NADH + H+ (R04429, EC 1.3.1.9). Catalysed by enoyl-[acyl-carrier protein] reductase I: fabI (BSUA_01274). Alternatively: Butyryl-[acp] + NADP+ <=> But-2-enoyl-[acyl-carrier protein] + NADPH + H+ (R04430, EC 1.3.1.10, 1.3.1.104). Catalysed by enoyl-[acyl-carrier protein] reductase I: fabI; enoyl-[acyl-carrier protein] reductase III: fabL (BSUA_00939).
5. Butyryl-[acp] + Malonyl-[acyl-carrier protein] => 3-Oxohexanoyl-[acp]. Butyryl-[acp] + Malonyl-[acyl-carrier protein] <=> 3-Oxohexanoyl-[acp] + CO2 + Acyl-carrier protein (R04952, EC 2.3.1.179). Catalysed by 3-oxoacyl-[acyl-carrier-protein] synthase II: fabF.
6. 3-Oxohexanoyl-[acp] <=> (3R)-3-Hydroxyhexanoyl-[acyl-carrier protein]. (3R)-3-Hydroxyhexanoyl-[acyl-carrier protein] + NADP+ <=> 3-Oxohexanoyl-[acp] + NADPH + H+ (R04953, EC 1.1.1.100). Catalysed by 3-oxoacyl-[acyl-carrier protein] reductase: yjdA, fabG, ymfI, ytkK, yusR, yvaG.
7. (3R)-3-Hydroxyhexanoyl-[acyl-carrier protein] <=> trans-Hex-2-enoyl-[acp]. (3R)-3-Hydroxyhexanoyl-[acyl-carrier protein] <=> trans-Hex-2-enoyl-[acp] + H2O (R04954, EC 4.2.1.59). Catalysed by 3-hydroxyacyl-[acyl-carrier-protein] dehydratase: ycsD, fabZ.
8. trans-Hex-2-enoyl-[acp] <=> Hexanoyl-[acp]. Hexanoyl-[acp] + NAD+ <=> trans-Hex-2-enoyl-[acp] + NADH + H+ (R04955, EC 1.3.1.9). Catalysed by enoyl-[acyl-carrier protein] reductase I: fabI. Alternatively: Hexanoyl-[acp] + NADP+ <=> trans-Hex-2-enoyl-[acp] + NADPH + H+ (R04956, EC 1.3.1.10, 1.3.1.104). Catalysed by enoyl-[acyl-carrier protein] reductase I: fabI; enoyl-[acyl-carrier protein] reductase III: fabL.
9. Hexanoyl-[acp] + Malonyl-[acyl-carrier protein] => 3-Oxooctanoyl-[acp]. Hexanoyl-[acp] + Malonyl-[acyl-carrier protein] <=> 3-Oxooctanoyl-[acp] + CO2 + Acyl-carrier protein (R04957, EC 2.3.1.179). Catalysed by 3-oxoacyl-[acyl-carrier-protein] synthase II: fabF.
10. 3-Oxooctanoyl-[acp] <=> (3R)-3-Hydroxyoctanoyl-[acyl-carrier protein]. (3R)-3-Hydroxyoctanoyl-[acyl-carrier protein] + NADP+ <=> 3-Oxooctanoyl-[acp] + NADPH + H+ (R04536, EC 1.1.1.100). Catalysed by 3-oxoacyl-[acyl-carrier protein] reductase: yjdA, fabG, ymfI, ytkK, yusR, yvaG.
11. (3R)-3-Hydroxyoctanoyl-[acyl-carrier protein] <=> trans-Oct-2-enoyl-[acp]. (3R)-3-Hydroxyoctanoyl-[acyl-carrier protein] <=> trans-Oct-2-enoyl-[acp] + H2O (R04537, EC 4.2.1.59). Catalysed by 3-hydroxyacyl-[acyl-carrier-protein] dehydratase: ycsD, fabZ.
12. trans-Oct-2-enoyl-[acp] <=> Octanoyl-[acp]. Octanoyl-[acp] + NAD+ <=> trans-Oct-2-enoyl-[acp] + NADH + H+ (R04958, EC 1.3.1.9). Catalysed by enoyl-[acyl-carrier protein] reductase I: fabI. Alternatively: Octanoyl-[acp] + NADP+ <=> trans-Oct-2-enoyl-[acp] + NADPH + H+ (R04959, EC 1.3.1.10, 1.3.1.104). Catalysed by enoyl-[acyl-carrier protein] reductase I: fabI; enoyl-[acyl-carrier protein] reductase III: fabL.
13. Octanoyl-[acp] + Malonyl-[acyl-carrier protein] => 3-Oxodecanoyl-[acp]. Octanoyl-[acp] + Malonyl-[acyl-carrier protein] <=> 3-Oxodecanoyl-[acp] + CO2 + Acyl-carrier protein (R04960, EC 2.3.1.179). Catalysed by 3-oxoacyl-[acyl-carrier-protein] synthase II: fabF.
14. 3-Oxodecanoyl-[acp] <=> (3R)-3-Hydroxydecanoyl-[acyl-carrier protein]. (3R)-3-Hydroxydecanoyl-[acyl-carrier protein] + NADP+ <=> 3-Oxodecanoyl-[acp] + NADPH (R04534, EC 1.1.1.100). Catalysed by 3-oxoacyl-[acyl-carrier protein] reductase: yjdA, fabG, ymfI, ytkK, yusR, yvaG.
15. (3R)-3-Hydroxydecanoyl-[acyl-carrier protein] <=> trans-Dec-2-enoyl-[acp]. (3R)-3-Hydroxydecanoyl-[acyl-carrier protein] <=> trans-Dec-2-enoyl-[acp] + H2O (R04535, EC 4.2.1.59). Catalysed by 3-hydroxyacyl-[acyl-carrier-protein] dehydratase: ycsD, fabZ.
16. trans-Dec-2-enoyl-[acp] <=> Decanoyl-[acp]. Decanoyl-[acp] + NAD+ <=> trans-Dec-2-enoyl-[acp] + NADH + H+ (R04961, EC 1.3.1.9). Catalysed by enoyl-[acyl-carrier protein] reductase I: fabI. Alternatively: Decanoyl-[acp] + NADP+ <=> trans-Dec-2-enoyl-[acp] + NADPH + H+ (R04962, EC 1.3.1.10, 1.3.1.104). Catalysed by enoyl-[acyl-carrier protein] reductase I: fabI; enoyl-[acyl-carrier protein] reductase III: fabL.
17. Decanoyl-[acp] + Malonyl-[acyl-carrier protein] => 3-Oxododecanoyl-[acp]. Decanoyl-[acp] + Malonyl-[acyl-carrier protein] <=> 3-Oxododecanoyl-[acp] + CO2 + Acyl-carrier protein (R04963, EC 2.3.1.179). Catalysed by 3-oxoacyl-[acyl-carrier-protein] synthase II: fabF.
18. 3-Oxododecanoyl-[acp] <=> (3R)-3-Hydroxydodecanoyl-[acyl-carrier protein]. (3R)-3-Hydroxydodecanoyl-[acyl-carrier protein] + NADP+ <=> 3-Oxododecanoyl-[acp] + NADPH + H+ (R04964, EC 1.1.1.100). Catalysed by 3-oxoacyl-[acyl-carrier protein] reductase: yjdA, fabG, ymfI, ytkK, yusR, yvaG.
19. (3R)-3-Hydroxydodecanoyl-[acyl-carrier protein] <=> trans-Dodec-2-enoyl-[acp]. (3R)-3-Hydroxydodecanoyl-[acyl-carrier protein] <=> trans-Dodec-2-enoyl-[acp] + H2O (R04965, EC 4.2.1.59). Catalysed by 3-hydroxyacyl-[acyl-carrier-protein] dehydratase: ycsD, fabZ.
20. trans-Dodec-2-enoyl-[acp] <=> Dodecanoyl-[acyl-carrier protein]. Dodecanoyl-[acyl-carrier protein] + NAD+ <=> trans-Dodec-2-enoyl-[acp] + NADH + H+ (R04724, EC 1.3.1.9). Catalysed by enoyl-[acyl-carrier protein] reductase I: fabI. Alternatively: Dodecanoyl-[acyl-carrier protein] + NADP+ <=> trans-Dodec-2-enoyl-[acp] + NADPH + H+ (R04725, EC 1.3.1.10, 1.3.1.104). Catalysed by enoyl-[acyl-carrier protein] reductase I: fabI; enoyl-[acyl-carrier protein] reductase III: fabL.
21. Dodecanoyl-[acyl-carrier protein] + Malonyl-[acyl-carrier protein] => 3-Oxotetradecanoyl-[acp]. Dodecanoyl-[acyl-carrier protein] + Malonyl-[acyl-carrier protein] <=> 3-Oxotetradecanoyl-[acp] + CO2 + Acyl-carrier protein (R04726, EC 2.3.1.179). Catalysed by 3-oxoacyl-[acyl-carrier-protein] synthase II: fabF.
22. 3-Oxotetradecanoyl-[acp] <=> (3R)-3-Hydroxytetradecanoyl-[acyl-carrier protein]. (3R)-3-Hydroxytetradecanoyl-[acyl-carrier protein] + NADP+ <=> 3-Oxotetradecanoyl-[acp] + NADPH + H+ (R04566, EC 1.1.1.100). Catalysed by 3-oxoacyl-[acyl-carrier protein] reductase: yjdA, fabG, ymfI, ytkK, yusR, yvaG.
23. (3R)-3-Hydroxytetradecanoyl-[acyl-carrier protein] <=> trans-Tetradec-2-enoyl-[acp]. (3R)-3-Hydroxytetradecanoyl-[acyl-carrier protein] <=> trans-Tetradec-2-enoyl-[acp] + H2O (R04568, EC 4.2.1.59). Catalysed by 3-hydroxyacyl-[acyl-carrier-protein] dehydratase: ycsD, fabZ.
24. trans-Tetradec-2-enoyl-[acp] <=> Tetradecanoyl-[acp]. Tetradecanoyl-[acp] + NAD+ <=> trans-Tetradec-2-enoyl-[acp] + NADH + H+ (R04966, EC 1.3.1.9). Catalysed by enoyl-[acyl-carrier protein] reductase I: fabI. Alternatively: Tetradecanoyl-[acp] + NADP+ <=> trans-Tetradec-2-enoyl-[acp] + NADPH + H+ (R04967, EC 1.3.1.10, 1.3.1.104). Catalysed by enoyl-[acyl-carrier protein] reductase I: fabI; enoyl-[acyl-carrier protein] reductase III: fabL.
25. Tetradecanoyl-[acp] + Malonyl-[acyl-carrier protein] => 3-Oxohexadecanoyl-[acp]. Tetradecanoyl-[acp] + Malonyl-[acyl-carrier protein] <=> 3-Oxohexadecanoyl-[acp] + CO2 + Acyl-carrier protein (R04968, EC 2.3.1.179). Catalysed by 3-oxoacyl-[acyl-carrier-protein] synthase II: fabF.
26. 3-Oxohexadecanoyl-[acp] <=> (3R)-3-Hydroxypalmitoyl-[acyl-carrier protein]. (3R)-3-Hydroxypalmitoyl-[acyl-carrier protein] + NADP+ <=> 3-Oxohexadecanoyl-[acp] + NADPH + H+ (R04543, EC 1.1.1.100). Catalysed by 3-oxoacyl-[acyl-carrier protein] reductase: yjdA, fabG, ymfI, ytkK, yusR, yvaG.
27. (3R)-3-Hydroxypalmitoyl-[acyl-carrier protein] <=> trans-Hexadec-2-enoyl-[acp]. (3R)-3-Hydroxypalmitoyl-[acyl-carrier protein] <=> trans-Hexadec-2-enoyl-[acp] + H2O (R04544, EC 4.2.1.59). Catalysed by 3-hydroxyacyl-[acyl-carrier-protein] dehydratase: ycsD, fabZ.
28. trans-Hexadec-2-enoyl-[acp] <=> Hexadecanoyl-[acp]. Hexadecanoyl-[acp] + NAD+ <=> trans-Hexadec-2-enoyl-[acp] + NADH + H+ (R04969, EC 1.3.1.9). Catalysed by enoyl-[acyl-carrier protein] reductase I: fabI. Alternatively: Hexadecanoyl-[acp] + NADP+ <=> trans-Hexadec-2-enoyl-[acp] + NADPH + H+ (R04970, EC 1.3.1.10, 1.3.1.104). Catalysed by enoyl-[acyl-carrier protein] reductase I: fabI; enoyl-[acyl-carrier protein] reductase III: fabL.

## Fatty acid biosynthesis, initiation (module M00082, complete in this genome)
1. Acetyl-CoA <=> Malonyl-CoA. ATP + Acetyl-CoA + HCO3- <=> ADP + Orthophosphate + Malonyl-CoA (R00742, EC 6.4.1.2). Catalysed by acetyl-CoA carboxylase, biotin carboxylase subunit: yngHA (BSUA_01963), accC (BSUA_02609); acetyl-CoA carboxylase carboxyl transferase subunit alpha: accA (BSUA_03108); acetyl-CoA carboxylase carboxyl transferase subunit beta: accD (BSUA_03109); acetyl-CoA carboxylase biotin carboxyl carrier protein: yngHB (BSUA_01962), accB (BSUA_02610).
2. Malonyl-CoA => Malonyl-[acyl-carrier protein]. Malonyl-CoA + Acyl-carrier protein <=> CoA + Malonyl-[acyl-carrier protein] (R01626, EC 2.3.1.39). Catalysed by [acyl-carrier-protein] S-malonyltransferase: fabD (BSUA_01721).
3. From the substrate of step 1: Acetyl-CoA => Acetyl-[acyl-carrier protein]. Reaction R01624. No gene is listed for this step.
4. Acetyl-[acyl-carrier protein] + Malonyl-[acyl-carrier protein] => Acetoacetyl-[acp]. Reaction R04355 (fabF), as in step 1 of module M00083.
* Alternative to steps 3-4: Acetyl-CoA + Malonyl-[acyl-carrier protein] => Acetoacetyl-[acp]. Acetyl-CoA + Malonyl-[acyl-carrier protein] <=> Acetoacetyl-[acp] + CoA + CO2 (R10707, EC 2.3.1.180). Catalysed by 3-oxoacyl-[acyl-carrier-protein] synthase III: fabHB (BSUA_01114), fabHA (BSUA_01232).

## Further reactions
* Hexadecanoic acid => Palmitoyl-CoA. ATP + Hexadecanoic acid + CoA <=> AMP + Palmitoyl-CoA + Diphosphate (R01280, EC 6.2.1.3). Catalysed by long-chain-fatty-acid---CoA ligase: lcfB (BSUA_01124), lcfA (BSUA_03044).
* Acyl-[acyl-carrier protein] + Malonyl-[acyl-carrier protein] => 3-Oxoacyl-[acyl-carrier protein]. Acyl-[acyl-carrier protein] + Malonyl-[acyl-carrier protein] <=> 3-Oxoacyl-[acyl-carrier protein] + CO2 + Acyl-carrier protein (R02768, EC 2.3.1.179). Catalysed by 3-oxoacyl-[acyl-carrier-protein] synthase II: fabF.
* 3-Oxoacyl-[acyl-carrier protein] <=> (3R)-3-Hydroxyacyl-[acyl-carrier protein]. (3R)-3-Hydroxyacyl-[acyl-carrier protein] + NADP+ <=> 3-Oxoacyl-[acyl-carrier protein] + NADPH + H+ (R02767, EC 1.1.1.100). Catalysed by 3-oxoacyl-[acyl-carrier protein] reductase: yjdA, fabG, ymfI, ytkK, yusR, yvaG.
* (3R)-3-Hydroxyacyl-[acyl-carrier protein] <=> trans-2,3-Dehydroacyl-[acyl-carrier protein]. (3R)-3-Hydroxyacyl-[acyl-carrier protein] <=> trans-2,3-Dehydroacyl-[acyl-carrier protein] + H2O (R10208, EC 4.2.1.59). Catalysed by 3-hydroxyacyl-[acyl-carrier-protein] dehydratase: ycsD, fabZ.
* trans-2,3-Dehydroacyl-[acyl-carrier protein] <=> Acyl-[acyl-carrier protein]. Acyl-[acyl-carrier protein] + NAD+ <=> trans-2,3-Dehydroacyl-[acyl-carrier protein] + NADH + H+ (R01403, EC 1.3.1.9). Catalysed by enoyl-[acyl-carrier protein] reductase I: fabI.
* trans-2,3-Dehydroacyl-[acyl-carrier protein] <=> Acyl-[acyl-carrier protein]. Acyl-[acyl-carrier protein] + NADP+ <=> trans-2,3-Dehydroacyl-[acyl-carrier protein] + NADPH + H+ (R01404, EC 1.3.1.10, 1.3.1.104). Catalysed by enoyl-[acyl-carrier protein] reductase I: fabI; enoyl-[acyl-carrier protein] reductase III: fabL.
* Hexadecanoyl-[acp] + Malonyl-[acyl-carrier protein] => 3-Oxostearoyl-[acp]. Hexadecanoyl-[acp] + Malonyl-[acyl-carrier protein] <=> 3-Oxostearoyl-[acp] + Acyl-carrier protein + CO2 (R07762, EC 2.3.1.179). Catalysed by 3-oxoacyl-[acyl-carrier-protein] synthase II: fabF.
* 3-Oxostearoyl-[acp] <=> (3R)-3-Hydroxyoctadecanoyl-[acyl-carrier protein]. 3-Oxostearoyl-[acp] + NADPH + H+ <=> (3R)-3-Hydroxyoctadecanoyl-[acyl-carrier protein] + NADP+ (R07763, EC 1.1.1.100). Catalysed by 3-oxoacyl-[acyl-carrier protein] reductase: yjdA, fabG, ymfI, ytkK, yusR, yvaG.
* (3R)-3-Hydroxyoctadecanoyl-[acyl-carrier protein] <=> (2E)-Octadecenoyl-[acp]. (3R)-3-Hydroxyoctadecanoyl-[acyl-carrier protein] <=> (2E)-Octadecenoyl-[acp] + H2O (R07764, EC 2.3.1.-, 4.2.1.-). Catalysed by 3-hydroxyacyl-[acyl-carrier-protein] dehydratase: ycsD, fabZ.
* (2E)-Octadecenoyl-[acp] <=> Octadecanoyl-[acyl-carrier protein]. (2E)-Octadecenoyl-[acp] + NADH + H+ <=> Octadecanoyl-[acyl-carrier protein] + NAD+ (R07765, EC 1.3.1.9). Catalysed by enoyl-[acyl-carrier protein] reductase I: fabI.
* Long-chain fatty acid => Long-chain acyl-CoA. ATP + Long-chain fatty acid + CoA <=> AMP + Diphosphate + Long-chain acyl-CoA (R00390, EC 6.2.1.3). Catalysed by long-chain-fatty-acid---CoA ligase: lcfB, lcfA.

## Modules complete in this genome
* beta-Oxidation, acyl-CoA synthesis (M00086)
* Fatty acid biosynthesis, initiation (M00082)
* Fatty acid biosynthesis, elongation (M00083)
